Path2Models BMID000000141469: Riboflavin metabolism
Organism: Streptococcus mutans serotype c (strain ATCC 700610 / UA159)
4 reactions and 3 genes.
The model assigns no subsystems; reactions are grouped by the KEGG pathway of their KEGG reaction, so a group may be only a fragment of its pathway. Arrows are two-way because the pipeline did not curate directions.

1. ATP:FMN adenylyltransferase, EC 2.7.7.2
   H(+) + ATP + flavin mononucleotide ⇌ diphosphate(3-) + FAD  (intracellular)
   Genes: SMU_1143c or MetaCyc_GC7Z_1085_MONOMER

2. ATP:riboflavin 5'-phosphotransferase, EC 2.7.1.26
   H(+) + flavin mononucleotide + ADP ⇌ riboflavin + ATP  (intracellular)
   Genes: SMU_1143c or MetaCyc_GC7Z_1085_MONOMER

3. CTP:riboflavin 5'-phosphotransferase, EC 2.7.1.161
   H(+) + CDP + flavin mononucleotide ⇌ riboflavin + CTP(3-)  (intracellular)
   Genes: SMU_1143c

4. FMNH2:NADP+ oxidoreductase, EC 1.5.1.-, 1.5.1.29, 1.5.1.38, 1.5.1.39
   2 H(+) + flavin mononucleotide + NADPH ⇌ FMNH2 + NADP(+)  (intracellular)
   Genes: MetaCyc_GC7Z_1499_MONOMER